modelKMX_SOD (edkerk/pcSecYeastSpecies): Reactions with no subsystem (part 3 of 106)
Organism: an organism or community that the file does not name
17127 reactions and 738 genes.

433. S-(hydroxymethyl)glutathione dehydrogenase
   NAD + S-(hydroxymethyl)glutathione -> NADH + S-formylglutathione  (mitochondrion)
   Genes: KLMA_40624

434. S-(hydroxymethyl)glutathione:NADP+ oxidoreductase
   NADP(+) + S-(hydroxymethyl)glutathione -> NADPH + S-formylglutathione  (mitochondrion)
   Genes: KLMA_40624

435. aldehyde dehydrogenase (2-phenylethanol, NAD)
   H+ + NADH + phenylacetaldehyde -> NAD + 2-phenylethanol  (mitochondrion)
   Genes: KLMA_40102

436. aldehyde dehydrogenase (2-phenylethanol, NAD)
   H+ + NADH + phenylacetaldehyde -> NAD + 2-phenylethanol  (mitochondrion)
   Genes: KLMA_40220

437. aldehyde dehydrogenase (2-phenylethanol, NAD)
   H+ + NADH + phenylacetaldehyde -> NAD + 2-phenylethanol  (mitochondrion)
   Genes: KLMA_80306

438. aldehyde dehydrogenase (2-phenylethanol, NAD)
   H+ + NADH + phenylacetaldehyde -> NAD + 2-phenylethanol  (mitochondrion)
   Genes: KLMA_20158

439. 4-Hydroxyphenylethanol:NAD+ oxidoreductase
   H+ + NADH + 4-hydroxyphenylacetaldehyde -> NAD + 4-hydroxyphenylethanol  (mitochondrion)
   Genes: KLMA_40148

440. 4-Hydroxyphenylethanol:NAD+ oxidoreductase
   NAD + 4-hydroxyphenylethanol -> H+ + NADH + 4-hydroxyphenylacetaldehyde  (mitochondrion)
   Genes: KLMA_40148

441. 3-hydroxyoctadecanoyl-CoA[m]=>H2O[m]+trans-octadec-2-enoyl-CoA[m]
   3-hydroxyoctadecanoyl-CoA -> H2O + trans-octadec-2-enoyl-CoA  (mitochondrion)
   Genes: KLMA_30158

442. malonyl-CoA[m]+palmitoyl-CoA[m]=>3-oxooctadecanoyl-CoA[m]+carbon dioxide[m]+coenzyme A[m]
   H+ + malonyl-CoA + palmitoyl-CoA -> CO2 + CoA + 3-oxooctadecanoyl-CoA  (mitochondrion)
   Genes: KLMA_30357

443. malonyl-CoA[m]+palmitoyl-CoA[m]=>3-oxooctadecanoyl-CoA[m]+carbon dioxide[m]+coenzyme A[m]
   H+ + malonyl-CoA + palmitoyl-CoA -> CO2 + CoA + 3-oxooctadecanoyl-CoA  (mitochondrion)
   Genes: KLMA_50271

444. octanoyl-[acp]:protein N6-octanoyltransferase
   ACP1 + protein N6-(octanoyl)lysine -> octanoyl-ACP + apoprotein  (mitochondrion)
   Genes: KLMA_50581

445. octanoyl-[acp]:protein N6-octanoyltransferase
   octanoyl-ACP + apoprotein -> ACP1 + protein N6-(octanoyl)lysine  (mitochondrion)
   Genes: KLMA_50581

446. lipoyl-[acp]:protein N6-lipoyltransferase
   ACP1 + protein N6-(lipoyl)lysine -> apoprotein + lipoyl-[acp]  (mitochondrion)
   Genes: KLMA_50581

447. lipoyl-[acp]:protein N6-lipoyltransferase
   apoprotein + lipoyl-[acp] -> ACP1 + protein N6-(lipoyl)lysine  (mitochondrion)
   Genes: KLMA_50581

448. acetyl-CoA[m]+acyl-CoA[m]<=>3-oxoacyl-CoA[m]+coenzyme A[m]
   acetyl-CoA + acyl-CoA -> CoA + 3-oxoacyl-CoA  (mitochondrion)
   Genes: KLMA_20220

449. acetyl-CoA[m]+acyl-CoA[m]<=>3-oxoacyl-CoA[m]+coenzyme A[m]
   CoA + 3-oxoacyl-CoA -> acetyl-CoA + acyl-CoA  (mitochondrion)
   Genes: KLMA_20220

450. myristoyl-CoA:acetylCoA C-myristoyltransferase
   acetyl-CoA + myristoyl-CoA -> CoA + 3-oxopalmitoyl-CoA  (mitochondrion)
   Genes: KLMA_20220

451. myristoyl-CoA:acetylCoA C-myristoyltransferase
   CoA + 3-oxopalmitoyl-CoA -> acetyl-CoA + myristoyl-CoA  (mitochondrion)
   Genes: KLMA_20220

452. Acetyl-CoA:carnitine O-acetyltransferase
   acetyl-CoA + (R)-carnitine -> CoA + O-acetylcarnitine  (mitochondrion)
   Genes: KLMA_30654

453. Acetyl-CoA:carnitine O-acetyltransferase
   acetyl-CoA + (R)-carnitine -> CoA + O-acetylcarnitine  (mitochondrion)
   Genes: KLMA_10186

454. Acetyl-CoA:carnitine O-acetyltransferase
   acetyl-CoA + (R)-carnitine -> CoA + O-acetylcarnitine  (mitochondrion)
   Genes: KLMA_60439

455. (S)-3-Hydroxyhexadecanoyl-CoA:NAD+ oxidoreductase
   H+ + NADH + 3-oxopalmitoyl-CoA -> NAD + (S)-3-hydroxypalmitoyl-CoA  (mitochondrion)
   Genes: KLMA_70426

456. (S)-3-Hydroxyhexadecanoyl-CoA:NAD+ oxidoreductase
   NAD + (S)-3-hydroxypalmitoyl-CoA -> H+ + NADH + 3-oxopalmitoyl-CoA  (mitochondrion)
   Genes: KLMA_70426

457. (S)-3-Hydroxyhexadecanoyl-CoA:NAD+ oxidoreductase
   H+ + NADH + 3-oxopalmitoyl-CoA -> NAD + (S)-3-hydroxypalmitoyl-CoA  (mitochondrion)
   Genes: KLMA_30357

458. (S)-3-Hydroxyhexadecanoyl-CoA:NAD+ oxidoreductase
   NAD + (S)-3-hydroxypalmitoyl-CoA -> H+ + NADH + 3-oxopalmitoyl-CoA  (mitochondrion)
   Genes: KLMA_30357

459. (S)-3-Hydroxyhexadecanoyl-CoA hydro-lyase
   (S)-3-hydroxypalmitoyl-CoA -> H2O + hexadec-2-enoyl-CoA  (mitochondrion)
   Genes: KLMA_70426

460. (S)-3-Hydroxyhexadecanoyl-CoA hydro-lyase
   H2O + hexadec-2-enoyl-CoA -> (S)-3-hydroxypalmitoyl-CoA  (mitochondrion)
   Genes: KLMA_70426

461. (S)-malate:NAD+ oxidoreductase (decarboxylating)
   NAD + (S)-malate -> CO2 + pyruvate + NADH  (mitochondrion)
   Genes: KLMA_60335

462. oxaloacetate carboxy-lyase (pyruvate-forming)
   H+ + oxaloacetate -> CO2 + pyruvate  (mitochondrion)
   Genes: KLMA_60335

463. 2-polyprenyl-3-methyl-5-hydroxy-6-methoxy-1,4-benzoquinone[m]+S-adenosyl-L-methionine[m] => S-adenosyl-L-homocysteine[m]+ubiquinone-6[m]
   S-adenosyl-L-methionine + 2-polyprenyl-3-methyl-5-hydroxy-6-methoxy-1,4-benzoquinone -> ubiquinone-6 + S-adenosyl-L-homocysteine  (mitochondrion)
   Genes: KLMA_10163

464. 3-polyprenyl-4,5-dihydroxybenzoate[m]+S-adenosyl-L-methionine[m] => 3-polyprenyl-4-hydroxy-5-methoxybenzoate[m]+S-adenosyl-L-homocysteine[m]
   S-adenosyl-L-methionine + 3-polyprenyl-4,5-dihydroxybenzoate -> H+ + S-adenosyl-L-homocysteine + 3-polyprenyl-4-hydroxy-5-methoxybenzoate  (mitochondrion)
   Genes: KLMA_10163

465. S-Adenosyl-L-methionine:uroporphyrin-III C-methyltransferase
   NAD + precorrin-2 -> H+ + NADH + sirohydrochlorin  (mitochondrion)
   Genes: KLMA_10243

466. S-Adenosyl-L-methionine:uroporphyrin-III C-methyltransferase
   iron + sirohydrochlorin -> 2 H+ + siroheme  (mitochondrion)
   Genes: KLMA_10243

467. S-Adenosyl-L-methionine:uroporphyrin-III C-methyltransferase
   2 H+ + siroheme -> iron + sirohydrochlorin  (mitochondrion)
   Genes: KLMA_10243

468. protoheme ferro-lyase (protoporphyrin-forming)
   iron + protoporphyrin -> 2 H+ + ferroheme b  (mitochondrion)
   Genes: KLMA_40178

469. Cytochrome c apocytochrome-c-lyase
   apocytochrome c + ferroheme b -> cytochrome c  (mitochondrion)
   Genes: KLMA_80238

470. biomass pseudoreaction
   10 ATP [cytoplasm] + 1e-06 CoA [cytoplasm] + 10 H2O [cytoplasm] + 1e-06 NAD [cytoplasm] + 1e-06 NADP(+) [cytoplasm] + 1e-06 glutathione [cytoplasm] + 1e-06 THF [cytoplasm] + 1e-06 FAD [cytoplasm] + 0.02 sulphate [cytoplasm] + 1e-06 3,5-cyclic AMP [cytoplasm] + 1e-06 TTP [cytoplasm] + 0.00099 riboflavin [cytoplasm] + 1e-06 ferroheme b [mitochondrion] + 0.152999 protein [cytoplasm] + 0.407 carbohydrate [cytoplasm] + 0.02949 lipid [cytoplasm] + 0.063 RNA [cytoplasm] + 0.039568 DNA [cytoplasm] -> 10 ADP [cytoplasm] + 10 phosphate [cytoplasm] + biomass [extracellular]

471. Uroporphyrinogen-III carboxy-lyase
   4 H+ + uroporphyrinogen III -> 4 CO2 + coproporphyrinogen III  (mitochondrion)
   Genes: KLMA_20181

472. Coproporphyrinogen:oxygen oxidoreductase(decarboxylating)
   2 H+ + oxygen + coproporphyrinogen III -> 2 CO2 + 2 H2O + protoporphyrinogen  (mitochondrion)
   Genes: KLMA_40115

473. protoporphyrinogen-IX:oxygen oxidoreductase
   3 oxygen + protoporphyrinogen -> protoporphyrin + 3 hydrogen peroxide  (mitochondrion)
   Genes: KLMA_70313

474. (S)-3-hydroxydodecanoyl-CoA:NAD+ oxidoreductase
   NAD + (R)-3-hydroxylauroyl-CoA -> H+ + NADH + 3-oxolauroyl-CoA  (mitochondrion)
   Genes: KLMA_70426

475. (S)-3-hydroxydodecanoyl-CoA:NAD+ oxidoreductase
   H+ + NADH + 3-oxolauroyl-CoA -> NAD + (R)-3-hydroxylauroyl-CoA  (mitochondrion)
   Genes: KLMA_70426

476. (S)-3-hydroxydodecanoyl-CoA:NAD+ oxidoreductase
   NAD + (R)-3-hydroxylauroyl-CoA -> H+ + NADH + 3-oxolauroyl-CoA  (mitochondrion)
   Genes: KLMA_30357

477. (S)-3-hydroxydodecanoyl-CoA:NAD+ oxidoreductase
   H+ + NADH + 3-oxolauroyl-CoA -> NAD + (R)-3-hydroxylauroyl-CoA  (mitochondrion)
   Genes: KLMA_30357

478. (S)-Lactate:ferricytochrome-c 2-oxidoreductase
   (S)-lactate + 2 ferricytochrome c -> 2 H+ + pyruvate + 2 ferrocytochrome c  (mitochondrion)
   Genes: KLMA_30013

479. (R)-Lactate:ferricytochrome-c 2-oxidoreductase
   2 ferricytochrome c + (R)-lactate -> 2 H+ + pyruvate + 2 ferrocytochrome c  (mitochondrion)
   Genes: KLMA_40583

480. (R)-Lactate:ferricytochrome-c 2-oxidoreductase
   2 ferricytochrome c + (R)-lactate -> 2 H+ + pyruvate + 2 ferrocytochrome c  (mitochondrion)
   Genes: KLMA_50301

481. (R)-Lactate:ferricytochrome-c 2-oxidoreductase
   2 ferricytochrome c + (R)-lactate -> 2 H+ + pyruvate + 2 ferrocytochrome c  (mitochondrion)
   Genes: KLMA_60482

482. ferrocytochrome-c:hydrogen-peroxide oxidoreductase
   2 H2O + 2 ferricytochrome c -> 2 H+ + 2 ferrocytochrome c + hydrogen peroxide  (mitochondrion)
   Genes: KLMA_50260

483. Isocitrate:NAD+ oxidoreductase (decarboxylating)
   NAD + isocitrate -> CO2 + NADH + 2-oxoglutarate  (mitochondrion)
   Genes: KLMA_20575

484. isocitrate hydro-lyase (cis-aconitate-forming)
   isocitrate -> H2O + cis-aconitate  (mitochondrion)
   Genes: KLMA_10153

485. isocitrate hydro-lyase (cis-aconitate-forming)
   H2O + cis-aconitate -> isocitrate  (mitochondrion)
   Genes: KLMA_30312

486. isocitrate hydro-lyase (cis-aconitate-forming)
   isocitrate -> H2O + cis-aconitate  (mitochondrion)
   Genes: KLMA_30312

487. enzyme N6-(dihydrolipoyl)lysine:NAD+ oxidoreductase
   NAD + enzyme N6-(dihydrolipoyl)lysine -> H+ + NADH + enzyme N6-(lipoyl)lysine  (mitochondrion)
   Genes: KLMA_60420

488. enzyme N6-(dihydrolipoyl)lysine:NAD+ oxidoreductase
   H+ + NADH + enzyme N6-(lipoyl)lysine -> NAD + enzyme N6-(dihydrolipoyl)lysine  (mitochondrion)
   Genes: KLMA_60420

489. Homoisocitrate hydro-lyase
   homoisocitrate -> H2O + but-1-ene-1,2,4-tricarboxylic acid  (mitochondrion)
   Genes: KLMA_30527

490. 5,10-Methenyltetrahydrofolate 5-hydrolase (decyclizing)
   H2O + 5,10-methenyl-THF -> H+ + 10-formyl-THF  (mitochondrion)
   Genes: KLMA_60087

491. 10-Formyltetrahydrofolate:L-methionyl-tRNA N-formyltransferase
   10-formyl-THF + Met-tRNA(Met) -> H+ + THF + fMet-tRNA(fMet)  (mitochondrion)
   Genes: KLMA_20043

492. glycine synthase;
   NAD + L-glycine + THF -> CO2 + 2 H+ + NADH + 5,10-methylenetetrahydrofolate + ammonium  (mitochondrion)
   Genes: KLMA_50333

493. glycine synthase;
   NAD + L-glycine + THF -> CO2 + 2 H+ + NADH + 5,10-methylenetetrahydrofolate + ammonium  (mitochondrion)
   Genes: KLMA_60420

494. Formate:tetrahydrofolate ligase (ADP-forming)
   ATP + THF + formate -> 2 H+ + ADP + phosphate + 10-formyl-THF  (mitochondrion)
   Genes: KLMA_60087

495. 5,10-Methenyltetrahydrofolate 5-hydrolase (decyclizing)
   H+ + 10-formyl-THF -> H2O + 5,10-methenyl-THF  (mitochondrion)
   Genes: KLMA_60087

496. 5,10-Methenyltetrahydrofolate 5-hydrolase (decyclizing)
   H2O + 5,10-methenyl-THF -> H+ + 10-formyl-THF  (mitochondrion)
   Genes: KLMA_70359

497. 5,10-Methenyltetrahydrofolate 5-hydrolase (decyclizing)
   H+ + 10-formyl-THF -> H2O + 5,10-methenyl-THF  (mitochondrion)
   Genes: KLMA_70359

498. Formate:tetrahydrofolate ligase (ADP-forming)
   ATP + THF + formate -> 2 H+ + ADP + phosphate + 10-formyl-THF  (mitochondrion)
   Genes: KLMA_70359

499. CDP-diacylglycerol:L-serine 3-phosphatidyltransferase
   CDP-diacylglycerol + L-serine -> CMP + phosphatidyl-L-serine  (mitochondrion)
   Genes: KLMA_20262

500. Phsophatidyl-L-serine carboxy-lyase
   phosphatidyl-L-serine -> CO2 + phosphatidylethanolamine  (mitochondrion)
   Genes: KLMA_20751

501. G00141[m]+phosphatidylethanolamine[m]=>diglyceride[m]+G00151[m]
   phosphatidylethanolamine + G00141 -> diglyceride + G00151  (mitochondrion)
   Genes: KLMA_50071

502. 6-O-[alpha-D-mannosyl-(1->4)-alpha-D-glucosaminyl]-O-acyl-1-phosphatidyl-1D-myo-inositol[m]+phosphatidylethanolamine[m]=>6-O-{2-O-[(2-aminoethyl)phosphoryl]-alpha-D-mannosyl-(1->4)-alpha-D-glucosaminyl}-O-acyl-1-phosphatidyl-1D-myo-inositol[m]+diglyceride[m]
   phosphatidylethanolamine + 6-O-[alpha-D-mannosyl-(1->4)-alpha-D-glucosaminyl]-O-acyl-1-phosphatidyl-1D-myo-inositol -> 6-O-{2-O-[(2-aminoethyl)phosphoryl]-alpha-D-mannosyl-(1->4)-alpha-D-glucosaminyl}-O-acyl-1-phosphatidyl-1D-myo-inositol + diglyceride  (mitochondrion)
   Genes: KLMA_50250

503. 6-O-{2-O-[(2-aminoethyl)phosphoryl]-alpha-D-mannosyl-(1->4)-alpha-D-glucosaminyl}-O-acyl-1-phosphatidyl-1D-myo-inositol[m]+G10617[m]=>6-O-{alpha-D-mannosyl-(1->6)-2-O-[(2-aminoethyl)phosphoryl]-alpha-D-mannosyl-(1->4)-alpha-D-glucosaminyl}-O-acyl-1-phosphatidyl-1D-myo-inositol[m]+G10622[m]
   G10617 + 6-O-{2-O-[(2-aminoethyl)phosphoryl]-alpha-D-mannosyl-(1->4)-alpha-D-glucosaminyl}-O-acyl-1-phosphatidyl-1D-myo-inositol -> 6-O-{alpha-D-mannosyl-(1->6)-2-O-[(2-aminoethyl)phosphoryl]-alpha-D-mannosyl-(1->4)-alpha-D-glucosaminyl}-O-acyl-1-phosphatidyl-1D-myo-inositol + G10622  (mitochondrion)
   Genes: KLMA_60113

504. 6-O-{alpha-D-mannosyl-(1->6)-2-O-[(2-aminoethyl)phosphoryl]-alpha-D-mannosyl-(1->4)-alpha-D-glucosaminyl}-O-acyl-1-phosphatidyl-1D-myo-inositol[m]+G10617[m]=>6-O-{alpha-D-mannosyl-(1->2)-alpha-D-mannosyl-(1->6)-2-O-[(2-aminoethyl)phosphoryl]-alpha-D-mannosyl-(1->4)-alpha-D-glucosaminyl}-O-acyl-1-phosphatidyl-1D-myo-inositol[m]+G10622[m]
   6-O-{alpha-D-mannosyl-(1->6)-2-O-[(2-aminoethyl)phosphoryl]-alpha-D-mannosyl-(1->4)-alpha-D-glucosaminyl}-O-acyl-1-phosphatidyl-1D-myo-inositol + G10617 -> 6-O-{alpha-D-mannosyl-(1->2)-alpha-D-mannosyl-(1->6)-2-O-[(2-aminoethyl)phosphoryl]-alpha-D-mannosyl-(1->4)-alpha-D-glucosaminyl}-O-acyl-1-phosphatidyl-1D-myo-inositol + G10622  (mitochondrion)
   Genes: KLMA_60009

505. 6-O-{alpha-D-mannosyl-(1->2)-alpha-D-mannosyl-(1->6)-2-O-[(2-aminoethyl)phosphoryl]-alpha-D-mannosyl-(1->4)-alpha-D-glucosaminyl}-O-acyl-1-phosphatidyl-1D-myo-inositol[m]+G10617[m]=>G00140[m]+G10622[m]
   6-O-{alpha-D-mannosyl-(1->2)-alpha-D-mannosyl-(1->6)-2-O-[(2-aminoethyl)phosphoryl]-alpha-D-mannosyl-(1->4)-alpha-D-glucosaminyl}-O-acyl-1-phosphatidyl-1D-myo-inositol + G10617 -> G10622 + G00140  (mitochondrion)
   Genes: KLMA_10289

506. Phsophatidyl-L-serine carboxy-lyase
   phosphatidyl-L-serine -> CO2 + phosphatidylethanolamine  (mitochondrion)
   Genes: KLMA_30194

507. L-Valine:tRNAVal ligase (AMP-forming)
   ATP + L-valine + tRNA(Val), mitochondrial -> diphosphate + AMP + Val-tRNA(Val)  (mitochondrion)
   Genes: KLMA_50431

508. (2S,3R)-3-Hydroxybutane-1,2,3-tricarboxylate hydro-lyase
   3 H+ + (2S,3R)-3-hydroxybutane-1,2,3-tricarboxylic acid -> H2O + (Z)-but-2-ene-1,2,3-tricarboxylate  (mitochondrion)
   Genes: KLMA_10153

509. (2S,3R)-3-Hydroxybutane-1,2,3-tricarboxylate hydro-lyase
   H2O + (Z)-but-2-ene-1,2,3-tricarboxylate -> 3 H+ + (2S,3R)-3-hydroxybutane-1,2,3-tricarboxylic acid  (mitochondrion)
   Genes: KLMA_10153

510. (2S,3R)-3-Hydroxybutane-1,2,3-tricarboxylate hydro-lyase
   3 H+ + (2S,3R)-3-hydroxybutane-1,2,3-tricarboxylic acid -> H2O + (Z)-but-2-ene-1,2,3-tricarboxylate  (mitochondrion)
   Genes: KLMA_30312

511. (2S,3R)-3-Hydroxybutane-1,2,3-tricarboxylate hydro-lyase
   H2O + (Z)-but-2-ene-1,2,3-tricarboxylate -> 3 H+ + (2S,3R)-3-hydroxybutane-1,2,3-tricarboxylic acid  (mitochondrion)
   Genes: KLMA_30312

512. succinyl-CoA:enzyme N6-(dihydrolipoyl)lysine S-succinyltransferase
   CoA + [dihydrolipoyllysine-residue succinyltransferase] S-succinyldihydrolipoyllysine -> H+ + enzyme N6-(dihydrolipoyl)lysine + succinyl-CoA  (mitochondrion)
   Genes: KLMA_50493

513. Ethanol:NADP+ oxidoreductase
   H+ + acetaldehyde + NADPH -> NADP(+) + ethanol  (mitochondrion)
   Genes: KLMA_40220

514. Ethanol:NADP+ oxidoreductase
   H+ + acetaldehyde + NADPH -> NADP(+) + ethanol  (mitochondrion)
   Genes: KLMA_80306

515. Ethanol:NADP+ oxidoreductase
   H+ + acetaldehyde + NADPH -> NADP(+) + ethanol  (mitochondrion)
   Genes: KLMA_20158

516. Ethanol:NADP+ oxidoreductase
   H+ + acetaldehyde + NADPH -> NADP(+) + ethanol  (mitochondrion)
   Genes: KLMA_80339

517. Ethanol:NADP+ oxidoreductase
   H+ + acetaldehyde + NADPH -> NADP(+) + ethanol  (mitochondrion)
   Genes: KLMA_60425

518. ethanol:NAD+ oxidoreductase
   H+ + acetaldehyde + NADH -> NAD + ethanol  (mitochondrion)
   Genes: KLMA_40102

519. ethanol:NAD+ oxidoreductase
   H+ + acetaldehyde + NADH -> NAD + ethanol  (mitochondrion)
   Genes: KLMA_40220

520. ethanol:NAD+ oxidoreductase
   H+ + acetaldehyde + NADH -> NAD + ethanol  (mitochondrion)
   Genes: KLMA_80306

521. ethanol:NAD+ oxidoreductase
   H+ + acetaldehyde + NADH -> NAD + ethanol  (mitochondrion)
   Genes: KLMA_20158

522. ethanol:NAD+ oxidoreductase
   H+ + acetaldehyde + NADH -> NAD + ethanol  (mitochondrion)
   Genes: KLMA_20005

523. ethanol:NAD+ oxidoreductase
   H+ + acetaldehyde + NADH -> NAD + ethanol  (mitochondrion)
   Genes: KLMA_50315

524. ethanol:NAD+ oxidoreductase
   H+ + acetaldehyde + NADH -> NAD + ethanol  (mitochondrion)
   Genes: KLMA_40624

525. Succinate:ubiquinone oxidoreductase
   ubiquinone-6 + FADH2 -> H+ + ubiquinol-6 + FAD  (mitochondrion)
   Genes: KLMA_80408 and KLMA_20466 and KLMA_50550 and KLMA_30124

526. Succinate:ubiquinone oxidoreductase
   H+ + ubiquinol-6 + FAD -> ubiquinone-6 + FADH2  (mitochondrion)
   Genes: KLMA_80408 and KLMA_20466 and KLMA_50550 and KLMA_30124

527. 6-Phospho-D-glucono-1,5-lactone lactonohydrolase
   H2O + 6-O-phosphono-D-glucono-1,5-lactone -> H+ + 6-phospho-D-gluconate  (mitochondrion)
   Genes: KLMA_70192

528. 6-Phospho-D-glucono-1,5-lactone lactonohydrolase
   H2O + 6-O-phosphono-D-glucono-1,5-lactone -> H+ + 6-phospho-D-gluconate  (mitochondrion)
   Genes: KLMA_10331

529. ATP:D-Gluconate 6-phosphotransferase
   ATP + D-gluconic acid -> H+ + ADP + 6-phospho-D-gluconate  (cytoplasm)
   Genes: KLMA_60382

530. 6-phospho-D-gluconate:NADP+ 2-oxidoreductase (decarboxylating)
   NADP(+) + 6-phospho-D-gluconate -> CO2 + NADPH + D-ribulose 5-phosphate  (cytoplasm)
   Genes: KLMA_10468

531. D-ribose-5-phosphate aldose-ketose-isomerase
   D-ribulose 5-phosphate -> D-ribose 5-phosphate  (cytoplasm)
   Genes: KLMA_80221

532. ATP:D-ribose-5-phosphate diphosphotransferase
   ATP + D-ribose 5-phosphate -> H+ + AMP + PRPP  (cytoplasm)
   Genes: KLMA_40524

533. 5-phosphoribosylamine:diphosphate phospho-alpha-D-ribosyltransferase (glutamate-amidating)
   H2O + PRPP + L-glutamine -> diphosphate + 5-phosphoribosylamine + L-glutamate  (cytoplasm)
   Genes: KLMA_10505

534. 5-Phospho-D-ribosylamine:glycine ligase (ADP-forming)
   ATP + L-glycine + 5-phosphoribosylamine -> H+ + ADP + phosphate + 5-phospho-ribosyl-glycineamide  (cytoplasm)
   Genes: KLMA_30697

535. 10-Formyltetrahydrofolate:5'-phosphoribosylglycinamide formyltransferase
   H+ + 5-phospho-ribosyl-glycineamide + 10-formyl-THF -> THF + 5-phosphoribosyl-N-formylglycineamide  (cytoplasm)
   Genes: KLMA_30697

536. 5'-Phosphoribosylformylglycinamide:L-glutamine amido-ligase (ADP-forming)
   ATP + H2O + L-glutamine + 5-phosphoribosyl-N-formylglycineamide -> H+ + ADP + phosphate + L-glutamate + 5-phosphoribosyl-N-formylglycineamidine  (cytoplasm)
   Genes: KLMA_50283

537. 2-(Formamido)-N1-(5-phosphoribosyl)acetamidine cyclo-ligase (ADP-forming)
   ATP + 5-phosphoribosyl-N-formylglycineamidine -> H+ + ADP + phosphate + 5-phosphoribosyl-5-aminoimidazole  (cytoplasm)
   Genes: KLMA_30697

538. 1-(5-phospho-D-ribosyl)-5-amino-4-imidazolecarboxylate carboxy-lyase
   CO2 + 5-phosphoribosyl-5-aminoimidazole -> 2 H+ + phosphoribosyl-carboxy-aminoimidazole  (cytoplasm)
   Genes: KLMA_20598

539. 1-(5-Phosphoribosyl)-5-amino-4-carboxyimidazole:L-aspartate ligase (ADP-forming)
   ATP + L-aspartate + phosphoribosyl-carboxy-aminoimidazole -> H+ + ADP + phosphate + 5-phosphoribosyl-4-(N-succinocarboxamide)-5-aminoimidazole  (cytoplasm)
   Genes: KLMA_10189

540. 1-(5'-Phosphoribosyl)-5-amino-4-(N-succinocarboxamide)-imidazole AMP-lyase
   5-phosphoribosyl-4-(N-succinocarboxamide)-5-aminoimidazole -> fumarate + AICAR  (cytoplasm)
   Genes: KLMA_30075

541. 1-(5'-Phosphoribosyl)-5-amino-4-imidazolecarboxamide:pyrophosphate phosphoribosyltransferase
   diphosphate + AICAR -> PRPP + 5-amino-4-imidazolecarboxyamide  (cytoplasm)
   Genes: KLMA_40587

542. Orotidine-5'-phosphate:diphosphate phospho-alpha-D-ribosyl-transferase
   PRPP + orotate -> diphosphate + orotidine 5-(dihydrogen phosphate)  (cytoplasm)
   Genes: KLMA_10731

543. orotidine-5'-phosphate carboxy-lyase (UMP-forming)
   H+ + orotidine 5-(dihydrogen phosphate) -> CO2 + UMP  (cytoplasm)
   Genes: KLMA_10731

544. ATP:UMP phosphotransferase
   ATP + UMP -> ADP + UDP  (cytoplasm)
   Genes: KLMA_40365

545. Uridine 5'-monophosphate phosphohydrolase
   H2O + UMP -> phosphate + uridine  (cytoplasm)
   Genes: KLMA_30643

546. ATP:uridine 5'-phosphotransferase
   ATP + uridine -> H+ + ADP + UMP  (cytoplasm)
   Genes: KLMA_50229

547. Uridine 5'-monophosphate phosphohydrolase
   H2O + UMP -> phosphate + uridine  (cytoplasm)
   Genes: KLMA_30679

548. ATP:uridine 5'-phosphotransferase
   ATP + uridine -> H+ + ADP + UMP  (cytoplasm)
   Genes: KLMA_60464

549. UMP:diphosphate phospho-alpha-D-ribosyltransferase
   diphosphate + UMP -> PRPP + uracil  (cytoplasm)
   Genes: KLMA_10735

550. Orotidine-5'-phosphate:diphosphate phospho-alpha-D-ribosyl-transferase
   PRPP + orotate -> diphosphate + orotidine 5-(dihydrogen phosphate)  (cytoplasm)
   Genes: KLMA_10587

551. Orotidine-5'-phosphate:diphosphate phospho-alpha-D-ribosyl-transferase
   diphosphate + orotidine 5-(dihydrogen phosphate) -> PRPP + orotate  (cytoplasm)
   Genes: KLMA_10731

552. (S)-Dihydroorotate:oxygen oxidoreductase
   succinate + orotate -> fumarate + (S)-dihydroorotate  (cytoplasm)
   Genes: KLMA_10832

553. (S)-Dihydroorotate:oxygen oxidoreductase
   fumarate + (S)-dihydroorotate -> succinate + orotate  (cytoplasm)
   Genes: KLMA_10832

554. (S)-Dihydroorotate:oxygen oxidoreductase
   succinate + orotate -> fumarate + (S)-dihydroorotate  (cytoplasm)
   Genes: KLMA_30480

555. (S)-Dihydroorotate:oxygen oxidoreductase
   fumarate + (S)-dihydroorotate -> succinate + orotate  (cytoplasm)
   Genes: KLMA_30480

556. O-Succinyl-L-homoserine succinate-lyase (deaminating; 2-oxobutanoate-forming)
   H+ + ammonium + succinate + 2-oxobutanoate -> H2O + O-succinyl-L-homoserine  (cytoplasm)
   Genes: KLMA_80406

557. O-Succinyl-L-homoserine succinate-lyase (deaminating; 2-oxobutanoate-forming)
   H2O + O-succinyl-L-homoserine -> H+ + ammonium + succinate + 2-oxobutanoate  (cytoplasm)
   Genes: KLMA_80406

558. O-Succinyl-L-homoserine succinate-lyase (deaminating; 2-oxobutanoate-forming)
   H+ + ammonium + succinate + 2-oxobutanoate -> H2O + O-succinyl-L-homoserine  (cytoplasm)
   Genes: KLMA_40510

559. O-Succinyl-L-homoserine succinate-lyase (deaminating; 2-oxobutanoate-forming)
   H2O + O-succinyl-L-homoserine -> H+ + ammonium + succinate + 2-oxobutanoate  (cytoplasm)
   Genes: KLMA_40510

560. (2R,3S)-3-methylmalate:NAD+ oxidoreductase
   CO2 + NADH + 2-oxobutanoate -> NAD + D-erythro-3-methylmalate  (cytoplasm)
   Genes: KLMA_20483

561. 2-Aminobut-2-enoate aminohydrolase (spontaneous)
   ammonium + 2-oxobutanoate -> H+ + H2O + 2-aminobut-2-enoate  (cytoplasm)
   Genes: KLMA_20354

562. 2-Aminobut-2-enoate aminohydrolase (spontaneous)
   H+ + H2O + 2-aminobut-2-enoate -> ammonium + 2-oxobutanoate  (cytoplasm)
   Genes: KLMA_20354

563. 2-Aminobut-2-enoate aminohydrolase (spontaneous)
   ammonium + 2-oxobutanoate -> H+ + H2O + 2-aminobut-2-enoate  (cytoplasm)
   Genes: KLMA_80406

564. 2-Aminobut-2-enoate aminohydrolase (spontaneous)
   H+ + H2O + 2-aminobut-2-enoate -> ammonium + 2-oxobutanoate  (cytoplasm)
   Genes: KLMA_80406

565. O4-succinyl-L-homoserine:hydrogen sulfide S-(3-amino-3-carboxypropyl)transferase;
   hydrogen sulfide + O-succinyl-L-homoserine -> succinate + L-homocysteine  (cytoplasm)
   Genes: KLMA_40510

566. Cystathionine L-homocysteine-lyase (deaminating)
   pyruvate + ammonium + L-homocysteine -> H2O + cystathionine  (cytoplasm)
   Genes: KLMA_30325

567. Cystathionine L-homocysteine-lyase (deaminating)
   H2O + cystathionine -> pyruvate + ammonium + L-homocysteine  (cytoplasm)
   Genes: KLMA_30325

568. L-serine hydro-lyase (adding homocysteine; L-cystathionine-forming)
   L-homocysteine + L-serine -> H2O + L-cystathionine  (cytoplasm)
   Genes: KLMA_20288

569. L-cystathionine cysteine-lyase (deaminating; 2-oxobutanoate-forming)
   H2O + L-cystathionine -> ammonium + 2-oxobutanoate + L-cysteine  (cytoplasm)
   Genes: KLMA_20354

570. L-Cysteine hydrogen-sulfide-lyase (deaminating; pyruvate-forming)
   H2O + L-cysteine -> H+ + pyruvate + ammonium + hydrogen sulfide  (cytoplasm)
   Genes: KLMA_20354

571. L-Cysteine hydrogen-sulfide-lyase (deaminating; pyruvate-forming)
   H+ + pyruvate + ammonium + hydrogen sulfide -> H2O + L-cysteine  (cytoplasm)
   Genes: KLMA_20354

572. L-Cysteine hydrogen-sulfide-lyase (deaminating; pyruvate-forming)
   H2O + L-cysteine -> H+ + pyruvate + ammonium + hydrogen sulfide  (cytoplasm)
   Genes: KLMA_80406

573. L-Cysteine hydrogen-sulfide-lyase (deaminating; pyruvate-forming)
   H+ + pyruvate + ammonium + hydrogen sulfide -> H2O + L-cysteine  (cytoplasm)
   Genes: KLMA_80406

574. L-Cysteine hydrogen-sulfide-lyase (deaminating; pyruvate-forming)
   H2O + L-cysteine -> H+ + pyruvate + ammonium + hydrogen sulfide  (cytoplasm)
   Genes: KLMA_30325

575. L-Cysteine hydrogen-sulfide-lyase (deaminating; pyruvate-forming)
   H+ + pyruvate + ammonium + hydrogen sulfide -> H2O + L-cysteine  (cytoplasm)
   Genes: KLMA_30325

576. L-Cysteine:2-oxoglutarate aminotransferase
   2-oxoglutarate + L-cysteine -> L-glutamate + mercaptopyruvate  (cytoplasm)
   Genes: KLMA_20153

577. L-Glutamate:NADP+ oxidoreductase (deaminating)
   H2O + NADP(+) + L-glutamate -> H+ + NADPH + 2-oxoglutarate + ammonium  (cytoplasm)
   Genes: KLMA_50019

578. 2,5-dioxopentanoate:NADP+ 5-oxidoreductase
   2 H+ + NADPH + 2-oxoglutarate -> H2O + NADP(+) + 2,5-dioxopentanoate  (cytoplasm)
   Genes: KLMA_20673

579. Acetaldehyde:NADP+ oxidoreductase
   H2O + acetaldehyde + NADP(+) -> 2 H+ + acetate + NADPH  (cytoplasm)
   Genes: KLMA_20673

580. Acetate:CoA ligase (AMP-forming)
   ATP + acetate + CoA -> acetyl-CoA + AMP + diphosphate  (cytoplasm)
   Genes: KLMA_30602

581. alcohol acetyltransferase (ethanol)
   acetyl-CoA + ethanol -> CoA + ethyl acetate  (cytoplasm)
   Genes: KLMA_30203

582. ethyl acetate-hydrolyzing esterase
   H2O + ethyl acetate -> H+ + acetate + ethanol  (cytoplasm)
   Genes: KLMA_20604

583. Acetate:CoA ligase (AMP-forming)
   ATP + acetate + CoA -> acetyl-CoA + AMP + diphosphate  (cytoplasm)
   Genes: KLMA_50533

584. acetyl-CoA:oxaloacetate C-acetyltransferase (thioester-hydrolysing)
   acetyl-CoA + oxaloacetate + H2O -> H+ + CoA + citrate  (cytoplasm)
   Genes: KLMA_20105

585. acetyl-CoA:oxaloacetate C-acetyltransferase (thioester-hydrolysing)
   acetyl-CoA + oxaloacetate + H2O -> H+ + CoA + citrate  (cytoplasm)
   Genes: KLMA_70444

586. acetyl-CoA:D-glucosamine-6-phosphate N-acetyltransferase
   acetyl-CoA + alpha-D-glucosamine 6-phosphate -> 2 H+ + CoA + N-acetyl-D-glucosamine 6-phosphate  (cytoplasm)
   Genes: KLMA_20768

587. N-Acetyl-D-glucosamine 1-phosphate 1,6-phosphomutase
   2 H+ + N-acetyl-D-glucosamine 6-phosphate -> N-acetyl-alpha-D-glucosamine 1-phosphate  (cytoplasm)
   Genes: KLMA_80026

588. UTP:N-acetyl-alpha-D-glucosamine-1-phosphate uridylyltransferase
   UTP + N-acetyl-alpha-D-glucosamine 1-phosphate -> H+ + diphosphate + UDP-N-acetyl-alpha-D-glucosamine  (cytoplasm)
   Genes: KLMA_20643

589. UDP-N-acetyl-D-glucosamine 4-epimerase
   UDP-N-acetyl-alpha-D-glucosamine -> UDP-N-acetyl-D-galactosamine  (cytoplasm)
   Genes: KLMA_20332

590. UDP-N-acetyl-D-glucosamine 4-epimerase
   UDP-N-acetyl-D-galactosamine -> UDP-N-acetyl-alpha-D-glucosamine  (cytoplasm)
   Genes: KLMA_20332

591. UDP-N-acetyl-alpha-D-glucosamine[c] => chitin[c]+UDP[c]
   UDP-N-acetyl-alpha-D-glucosamine -> H+ + UDP + chitin  (cytoplasm)
   Genes: KLMA_40217

592. chitin[c]+H2O[c]<=>N-acetyl-D-glucosamine[c]
   H2O + chitin -> N-acetyl-D-glucosamine  (cytoplasm)
   Genes: KLMA_10216

593. chitin[c]+H2O[c]<=>N-acetyl-D-glucosamine[c]
   N-acetyl-D-glucosamine -> H2O + chitin  (cytoplasm)
   Genes: KLMA_10216

594. chitin[c]+H2O[c]<=>N-acetyl-D-glucosamine[c]
   H2O + chitin -> N-acetyl-D-glucosamine  (cytoplasm)
   Genes: KLMA_20612

595. chitin[c]+H2O[c]<=>N-acetyl-D-glucosamine[c]
   N-acetyl-D-glucosamine -> H2O + chitin  (cytoplasm)
   Genes: KLMA_20612

596. carbohydrate pseudoreaction
   1.5925 mannan + 1.274 amylose + 0.05749 trehalose + 3.0444 (1->3)-beta-D-glucan + 0.14061 chitin -> carbohydrate  (cytoplasm)

597. UDP-N-acetyl-alpha-D-glucosamine[c] => chitin[c]+UDP[c]
   UDP-N-acetyl-alpha-D-glucosamine -> H+ + UDP + chitin  (cytoplasm)
   Genes: KLMA_10658

598. UDP-N-acetyl-alpha-D-glucosamine[c] => chitin[c]+UDP[c]
   UDP-N-acetyl-alpha-D-glucosamine -> H+ + UDP + chitin  (cytoplasm)
   Genes: KLMA_10656

599. UDP-N-acetyl-D-glucosamine:dolichyl-phosphate N-acetyl-D-glucosamine phosphotransferase
   UDP-N-acetyl-alpha-D-glucosamine + dolichyl phosphate -> UMP + G00001  (cytoplasm)
   Genes: KLMA_20405

600. UDP-N-acetyl-D-glucosamine:dolichyl-phosphate N-acetyl-D-glucosamine phosphotransferase
   UMP + G00001 -> UDP-N-acetyl-alpha-D-glucosamine + dolichyl phosphate  (cytoplasm)
   Genes: KLMA_20405

601. UDPglucose:dolichyl-phosphate beta-D-glucosyltransferase
   UDP-D-glucose + dolichyl phosphate -> UDP + dolichyl beta-D-glucosyl phosphate  (cytoplasm)
   Genes: KLMA_70223

602. GDPmannose:dolichyl-phosphate O-beta-D-mannosyltransferase
   GDP-alpha-D-mannose + dolichyl phosphate -> GDP + dolichyl D-mannosyl phosphate  (cytoplasm)
   Genes: KLMA_40471

603. dolichyl D-mannosyl phosphate[c]<=>dolichyl phosphate[c]+mannan[c]
   dolichyl D-mannosyl phosphate -> H+ + mannan + dolichyl phosphate  (cytoplasm)
   Genes: KLMA_20657

604. dolichyl D-mannosyl phosphate[c]<=>dolichyl phosphate[c]+mannan[c]
   H+ + mannan + dolichyl phosphate -> dolichyl D-mannosyl phosphate  (cytoplasm)
   Genes: KLMA_20657

605. dolichyl D-mannosyl phosphate[c]<=>dolichyl phosphate[c]+mannan[c]
   dolichyl D-mannosyl phosphate -> H+ + mannan + dolichyl phosphate  (cytoplasm)
   Genes: KLMA_30233

606. dolichyl D-mannosyl phosphate[c]<=>dolichyl phosphate[c]+mannan[c]
   H+ + mannan + dolichyl phosphate -> dolichyl D-mannosyl phosphate  (cytoplasm)
   Genes: KLMA_30233

607. dolichyl D-mannosyl phosphate[c]<=>dolichyl phosphate[c]+mannan[c]
   dolichyl D-mannosyl phosphate -> H+ + mannan + dolichyl phosphate  (cytoplasm)
   Genes: KLMA_40486

608. dolichyl D-mannosyl phosphate[c]<=>dolichyl phosphate[c]+mannan[c]
   H+ + mannan + dolichyl phosphate -> dolichyl D-mannosyl phosphate  (cytoplasm)
   Genes: KLMA_40486

609. dolichyl D-mannosyl phosphate[c]<=>dolichyl phosphate[c]+mannan[c]
   dolichyl D-mannosyl phosphate -> H+ + mannan + dolichyl phosphate  (cytoplasm)
   Genes: KLMA_40257

610. dolichyl D-mannosyl phosphate[c]<=>dolichyl phosphate[c]+mannan[c]
   H+ + mannan + dolichyl phosphate -> dolichyl D-mannosyl phosphate  (cytoplasm)
   Genes: KLMA_40257

611. dolichyl D-mannosyl phosphate[c]<=>dolichyl phosphate[c]+mannan[c]
   dolichyl D-mannosyl phosphate -> H+ + mannan + dolichyl phosphate  (cytoplasm)
   Genes: KLMA_30539

612. dolichyl D-mannosyl phosphate[c]<=>dolichyl phosphate[c]+mannan[c]
   H+ + mannan + dolichyl phosphate -> dolichyl D-mannosyl phosphate  (cytoplasm)
   Genes: KLMA_30539

613. UDP-N-acetyl-glucosamine-1-P transferase
   UDP-N-acetyl-alpha-D-glucosamine + dolichyl phosphate -> UMP + N-acetyl-D-diglucosaminyldiphosphodolichol  (cytoplasm)

614. RNA pseudoreaction
   0.92808 AMP + 0.58651 CMP + 0.64069 GMP + 0.78947 UMP -> RNA  (cytoplasm)

615. UDP-GlcNAc transferase
   UDP-N-acetyl-alpha-D-glucosamine + N-acetyl-D-diglucosaminyldiphosphodolichol -> UDP + N,N-diacetylchitobiosyldiphosphodolichol  (cytoplasm)

616. Mannosyltransferase
   GDP-alpha-D-mannose + N,N-diacetylchitobiosyldiphosphodolichol -> GDP + alpha-D-mannosyldiacetylchitobiosyldiphosphodolichol  (cytoplasm)

617. alpha-1,3-mannosyltransferase
   GDP-alpha-D-mannose + alpha-D-mannosyldiacetylchitobiosyldiphosphodolichol -> GDP + Mannose(2)GlucoseNAc(2)-PP-dolichol  (cytoplasm)

618. alpha-1,6-mannosyltransferase
   GDP-alpha-D-mannose + Mannose(2)GlucoseNAc(2)-PP-dolichol -> GDP + Mannose(3)GlucoseNAc(2)-PP-dolichol  (cytoplasm)

619. alpha-1,2-mannosyltransferase
   GDP-alpha-D-mannose + Mannose(3)GlucoseNAc(2)-PP-dolichol -> GDP + Mannose(4)GlucoseNAc(2)-PP-dolichol  (cytoplasm)

620. alpha-1,2-mannosyltransferase
   GDP-alpha-D-mannose + Mannose(4)GlucoseNAc(2)-PP-dolichol -> GDP + Mannose(5)GlucoseNAc(2)-PP-dolichol  (cytoplasm)

621. GDP-alpha-D-mannose[c]<=>GDP[c]+mannan[c]
   H+ + GDP + mannan -> GDP-alpha-D-mannose  (cytoplasm)
   Genes: KLMA_10707

622. GDP-alpha-D-mannose[c]<=>GDP[c]+mannan[c]
   GDP-alpha-D-mannose -> H+ + GDP + mannan  (cytoplasm)
   Genes: KLMA_10707

623. GDP-alpha-D-mannose[c]<=>GDP[c]+mannan[c]
   H+ + GDP + mannan -> GDP-alpha-D-mannose  (cytoplasm)
   Genes: KLMA_80049

624. GDP-alpha-D-mannose[c]<=>GDP[c]+mannan[c]
   GDP-alpha-D-mannose -> H+ + GDP + mannan  (cytoplasm)
   Genes: KLMA_80049

625. G10614[c]+mannan[c]<=>G10620[c]+G10737[c]
   mannan + G10614 -> G10620 + G10737  (cytoplasm)
   Genes: KLMA_70427

626. G00002[c]+G10614[c]<=>G00003[c]+G10620[c]
   G00003 + G10620 -> G00002 + G10614  (cytoplasm)
   Genes: KLMA_80292

627. G00001[c]+G10610[c]<=>G00002[c]+G10619[c]
   G00002 + G10619 -> G00001 + G10610  (cytoplasm)
   Genes: KLMA_40126 and KLMA_50144

628. G00001[c]+G10610[c]<=>G00002[c]+G10619[c]
   G00001 + G10610 -> G00002 + G10619  (cytoplasm)
   Genes: KLMA_40126 and KLMA_50144

629. G00002[c]+G10614[c]<=>G00003[c]+G10620[c]
   G00002 + G10614 -> G00003 + G10620  (cytoplasm)
   Genes: KLMA_80292

630. G00003[c]+G10614[c]<=>G00004[c]+G10620[c]
   G00003 + G10614 -> G10620 + G00004  (cytoplasm)
   Genes: KLMA_40539

631. G00003[c]+G10614[c]<=>G00004[c]+G10620[c]
   G10620 + G00004 -> G00003 + G10614  (cytoplasm)
   Genes: KLMA_40539

632. GDP-mannose:glycolipid 1,2-alpha-D-mannosyltransferase
   G10614 + G00005 -> G10620 + G10526  (cytoplasm)
   Genes: KLMA_80151

633. GDP-mannose:glycolipid 1,2-alpha-D-mannosyltransferase
   G10620 + G10526 -> G10614 + G00005  (cytoplasm)
   Genes: KLMA_80151

634. G00004[c]+G10614[c]<=>G00005[c]+G10620[c]
   G10620 + G00005 -> G10614 + G00004  (cytoplasm)
   Genes: KLMA_40539

635. G00004[c]+G10614[c]<=>G00005[c]+G10620[c]
   G10614 + G00004 -> G10620 + G00005  (cytoplasm)
   Genes: KLMA_40539

636. GDP-mannose:glycolipid 1,2-alpha-D-mannosyltransferase
   G10620 + G00006 -> G10614 + G10526  (cytoplasm)
   Genes: KLMA_80151

637. GDP-mannose:glycolipid 1,2-alpha-D-mannosyltransferase
   G10614 + G10526 -> G10620 + G00006  (cytoplasm)
   Genes: KLMA_80151

638. G00006[c]+G10617[c]<=>G10595[c]+G10622[c]
   G00006 + G10617 -> G10622 + G10595  (cytoplasm)
   Genes: KLMA_80379

639. G00006[c]+G10617[c]<=>G10595[c]+G10622[c]
   G10622 + G10595 -> G00006 + G10617  (cytoplasm)
   Genes: KLMA_80379

640. G10595[c]+G10617[c]<=>G10596[c]+G10622[c]
   G10595 + G10617 -> G10622 + G10596  (cytoplasm)
   Genes: KLMA_50609

641. G10595[c]+G10617[c]<=>G10596[c]+G10622[c]
   G10622 + G10596 -> G10595 + G10617  (cytoplasm)
   Genes: KLMA_50609

642. G10596[c]+G10617[c]<=>G10597[c]+G10622[c]
   G10617 + G10596 -> G10622 + G10597  (cytoplasm)
   Genes: KLMA_70199

643. G10596[c]+G10617[c]<=>G10597[c]+G10622[c]
   G10622 + G10597 -> G10617 + G10596  (cytoplasm)
   Genes: KLMA_70199

644. G10597[c]+G10617[c]<=>G00007[c]+G10622[c]
   G10617 + G10597 -> G00007 + G10622  (cytoplasm)
   Genes: KLMA_50609

645. G00007[c]+G10618[c]<=>G10598[c]+G10622[c]
   G00007 + G10618 -> G10598 + G10622  (cytoplasm)
   Genes: KLMA_80037

646. G00007[c]+G10618[c]<=>G10598[c]+G10622[c]
   G10598 + G10622 -> G00007 + G10618  (cytoplasm)
   Genes: KLMA_80037

647. G10597[c]+G10617[c]<=>G00007[c]+G10622[c]
   G00007 + G10622 -> G10617 + G10597  (cytoplasm)
   Genes: KLMA_50609

648. 6-(alpha-D-glucosaminyl)-O-acyl-1-phosphatidyl-1D-myo-inositol[c]+G10617[c]=>6-O-[alpha-D-mannosyl-(1->4)-alpha-D-glucosaminyl]-O-acyl-1-phosphatidyl-1D-myo-inositol[c]+G10622[c]
   G10617 + 6-(alpha-D-glucosaminyl)-O-acyl-1-phosphatidyl-1D-myo-inositol -> G10622 + 6-O-[alpha-D-mannosyl-(1->4)-alpha-D-glucosaminyl]-O-acyl-1-phosphatidyl-1D-myo-inositol  (cytoplasm)
   Genes: KLMA_20687

649. G10598[c]+G10618[c]<=>G10599[c]+G10622[c]
   G10622 + G10599 -> G10598 + G10618  (cytoplasm)
   Genes: KLMA_30269

650. G10598[c]+G10618[c]<=>G10599[c]+G10622[c]
   G10598 + G10618 -> G10622 + G10599  (cytoplasm)
   Genes: KLMA_30269

651. G10599[c]+G10618[c]<=>G00008[c]+G10622[c]
   G10618 + G10599 -> G10622 + G00008  (cytoplasm)
   Genes: KLMA_60055

652. G00008[c]+protein asparagine[c]<=>dolichyl diphosphate[c]+G00009[c]
   G00008 + protein asparagine -> dolichyl diphosphate + G00009  (cytoplasm)
   Genes: KLMA_30378

653. Dolichyl-diphosphate phosphohydrolase
   H2O + dolichyl diphosphate -> H+ + phosphate + dolichyl phosphate  (cytoplasm)
   Genes: KLMA_50192

654. G00008[c]+protein asparagine[c]<=>dolichyl diphosphate[c]+G00009[c]
   dolichyl diphosphate + G00009 -> G00008 + protein asparagine  (cytoplasm)
   Genes: KLMA_30378

655. Dolichyl-diphosphooligosaccharide:protein-L-asparagine oligopolysaccharidotransferase
   protein asparagine + dolichyl diphosphooligosaccharide -> H+ + dolichyl diphosphate + glycoprotein with the oligosaccharide chain attached by N-glycosyl linkage to protein L-asparagine  (cytoplasm)
   Genes: KLMA_50597

656. Dolichyl-diphosphooligosaccharide:protein-L-asparagine oligopolysaccharidotransferase
   H+ + dolichyl diphosphate + glycoprotein with the oligosaccharide chain attached by N-glycosyl linkage to protein L-asparagine -> protein asparagine + dolichyl diphosphooligosaccharide  (cytoplasm)
   Genes: KLMA_50597

657. Dolichyl-diphosphooligosaccharide:protein-L-asparagine oligopolysaccharidotransferase
   protein asparagine + dolichyl diphosphooligosaccharide -> H+ + dolichyl diphosphate + glycoprotein with the oligosaccharide chain attached by N-glycosyl linkage to protein L-asparagine  (cytoplasm)
   Genes: KLMA_20114